Folate metabolism in Oscillibacter sp KLE 1745
Subsystem of AGORA2 Oscillibacter sp KLE 1745, a genome-scale metabolic model of Oscillibacter sp KLE 1745, version 2.01. It holds 8 reactions and 6 genes.
Reactions are grouped by the subsystem they have in other AGORA2 strains.

reaction | equation | compartment | EC | gene rule | PMID
alkaline phosphatase (Dihydroneopterin) | 7,8-dihydroneopterin 3-triphosphate(4-) + 3 H2O -> Dihydroneopterin + 2 H+ + 3 phosphate | cytoplasm | 3.1.3.1 | HMPREF1546_RS18550 | -
dihydrofolate reductase | 7,8-Dihydrofolate + NADP+ <-> Folate + NADPH | cytoplasm | 1.5.1.3 | HMPREF1546_RS07100 or HMPREF1546_RS13045 | -
Dihydrofolate Reductase | 7,8-Dihydrofolate + H+ + NADPH <-> NADP+ + 5,6,7,8-Tetrahydrofolate | cytoplasm | 1.5.1.3 | HMPREF1546_RS13045 or HMPREF1546_RS07100 | -
Formate-Tetrahydrofolate Ligase | ATP + Formate + 5,6,7,8-Tetrahydrofolate -> 10-Formyltetrahydrofolate + ADP + phosphate | cytoplasm | 6.3.2.17 | HMPREF1546_RS17685 | -
Methenyltetrahydrofolate Cyclohydrolase | H2O + 5,10-Methenyltetrahydrofolate <-> 10-Formyltetrahydrofolate + H+ | cytoplasm | 3.5.4.9 | HMPREF1546_RS17685 or (HMPREF1546_RS16990 and HMPREF1546_RS16990) | -
5-Formethyltetrahydrofolate Cyclo-Ligase | 5-formyltetrahydrofolate(2-) + ATP -> ADP + 5,10-Methenyltetrahydrofolate + phosphate | cytoplasm | 6.3.3.2 | HMPREF1546_RS13475 | -
Methylenetetrahydrofolate Dehydrogenase (NADP) | 5,10-Methylenetetrahydrofolate + NADP+ <-> 5,10-Methenyltetrahydrofolate + NADPH | cytoplasm | 1.5.1.5 | HMPREF1546_RS16990 and HMPREF1546_RS16990 | -
5-Methyltetrahydrofolate:NAD+ Oxidoreductase / Ec:1.5.1.20 | 5-Methyltetrahydrofolate + NAD+ <-> 2 H+ + 5,10-Methylenetetrahydrofolate + NADH | cytoplasm | 1.5.1.20 | - | -

Genes: HMPREF1546_RS18550, HMPREF1546_RS07100, HMPREF1546_RS13045, HMPREF1546_RS13475, HMPREF1546_RS17685, HMPREF1546_RS16990